One subsystem of Core_model_1_0_0_alpha (Subasree514/Flux_Simulations), a genome-scale metabolic model of an organism or community that the file does not name: 6 reactions.

1. CDPDIGLYSYN-RXN:phosphatidate cytidylyltransferase, EC 2.7.7.41
   H+ + CTP + L-PHOSPHATIDATE -> PPi + CDPDIACYLGLYCEROL  (mitochondrion)

2. PHOSPHAGLYPSYN-RXN:Phosphatidylglycerol phosphate synthase, EC 2.7.8.5
   CDPDIACYLGLYCEROL + GLYCEROL-3P -> H+ + CMP + L-1-PHOSPHATIDYL-GLYCEROL-P  (mitochondrion)

3. PGPPHOSPHA-RXN:Phosphatidylglycerophosphate phosphatase, EC 3.1.3.27
   L-1-PHOSPHATIDYL-GLYCEROL-P + H2O -> L-1-PHOSPHATIDYL-GLYCEROL + Pi  (mitochondrion)

4. CDPDIGLYSYN-RXN:phosphatidate cytidylyltransferase, EC 2.7.7.41
   H+ + L-PHOSPHATIDATE + CTP -> PPi + CDPDIACYLGLYCEROL  (plastid)

5. PHOSPHAGLYPSYN-RXN:Phosphatidylglycerol phosphate synthase, EC 2.7.8.5
   GLYCEROL-3P + CDPDIACYLGLYCEROL -> CMP + H+ + L-1-PHOSPHATIDYL-GLYCEROL-P  (plastid)

6. PGPPHOSPHA-RXN:Phosphatidylglycerophosphate phosphatase, EC 3.1.3.27
   H2O + L-1-PHOSPHATIDYL-GLYCEROL-P + H+ -> L-1-PHOSPHATIDYL-GLYCEROL + Pi  (plastid)

Subsystem: Phosphatidylglycerolbiosynthesis